Cardiolipin Biosynthesis CL(13:0/13:0/15:0/i-17:0) (SMP0665605)

Organism: Rattus norvegicus
Category: Metabolite Pathway / Metabolic
Propagated by homology from SMP0225094

Summary:
Cardiolipin (CL) is an important component of the inner mitochondrial membrane where it constitutes about 20% of the total lipid composition. It is essential for the optimal function of numerous enzymes that are involved in mitochondrial energy metabolism (Wikipedia). Cardiolipin biosynthesis occurs mainly in the mitochondria, but there also exists an alternative synthesis route for CDP-diacylglycerol that takes place in the endoplasmic reticulum. This second route may supplement this pathway. All membrane-localized enzymes are coloured dark green in the image. First, dihydroxyacetone phosphate (or glycerone phosphate) from glycolysis is used by the cytosolic enzyme glycerol-3-phosphate dehydrogenase [NAD(+)] to synthesize sn-glycerol 3-phosphate. Second, the mitochondrial outer membrane enzyme glycerol-3-phosphate acyltransferase esterifies an acyl-group to the sn-1 position of sn-glycerol 3-phosphate to form 1-acyl-sn-glycerol 3-phosphate (lysophosphatidic acid or LPA). Third, the enzyme 1-acyl-sn-glycerol-3-phosphate acyltransferase converts LPA into phosphatidic acid (PA or 1,2-diacyl-sn-glycerol 3-phosphate) by esterifying an acyl-group to the sn-2 position of the glycerol backbone. PA is then transferred to the inner mitochondrial membrane to continue cardiolipin synthesis. Fourth, magnesium-dependent phosphatidate cytidylyltransferase catalyzes the conversion of PA into CDP-diacylglycerol. Fifth, CDP-diacylglycerol--glycerol-3-phosphate 3-phosphatidyltransferase synthesizes phosphatidylglycerophosphate (PGP). Sixth, phosphatidylglycerophosphatase and protein-tyrosine phosphatase dephosphorylates PGP to form phosphatidylglycerol (PG). Last, cardiolipin synthase catalyzes the synthesis of cardiolipin by transferring a phosphatidyl group from a second CDP-diacylglycerol to PG. It requires a divalent metal cation cofactor.

References:
PMID 15057822, PMID 22673903, PMID 15489334, PMID 15632090